Valine, leucine and isoleucine biosynthesis in Gardnerella vaginalis
Subsystem of 2702.478 (emmamglass/bacterialvaginosis_interactions), a genome-scale metabolic model of Gardnerella vaginalis. It holds 3 reactions and 3 genes.
The model file names no subsystems; reactions are grouped by the subsystem or pathway that their identifiers have in BiGG, VMH, KEGG or MetaCyc, so a group may be only a fragment of its pathway.
Identifiers like gvg:HMPREF0421_20798 are KEGG genes, often of other species, which seem to stand in for this genome's matching genes.

1. Valine--Pyruvate Aminotransferase, EC 2.6.1.66
   L-Valine + Pyruvate ⇌ 3-Methyl-2-oxobutanoate + L-Alanine  (cytosol)
   Genes: gvg:HMPREF0421_20798 or gvh:HMPREF9231_0108

2. Acetolactate Synthase, EC 2.2.1.6
   Pyruvate + H+ + 2-Oxobutyrate ⇌ CO2 + 2-Aceto-2-hydroxybutanoate  (cytosol)
   Genes: gvh:HMPREF9231_0674

3. (S)-2-acetolactate pyruvate-lyase (carboxylating), EC 2.2.1.6, 4.1.3.18
   2 Pyruvate + H+ → CO2 + (2S)-2-hydroxy-2-methyl-3-oxobutanoate  (cytosol)
   Genes: gvh:HMPREF9231_0674